genericHuman (SysBioChalmers/LiverCellMetabolismSimulation): Ascorbate and aldarate metabolism
Organism: Homo sapiens
15 reactions and 9 genes.

reaction | equation | compartment | EC | gene rule | PMID
HMR_6405 | H2O + lipoyllysine ⇌ lipoic acid + lysine | cytosol | 3.1.1.13 | LIPA or CEL | -
HMR_6394 | ascorbate + lipoic acid ⇌ dehydroascorbic acid + dihydrolipoate | cytosol | 1.8.5.- | - | -
HMR_6393 | dehydroascorbic acid + H2O ⇌ hydroxide + monodehydroascorbate | cytosol | - | - | -
HMR_6396 | dehydroascorbic acid + H+ + NADPH → ascorbate + NADP+ | cytosol | - | GLRX2 or GLRX | -
HMR_8619 | ascorbate + 2 H+ + 2 O2- → dehydroascorbic acid + 2 H2O2 | cytosol | - | - | -
HMR_8620 | dehydroascorbic acid + 2 GSH → ascorbate + GSSG | cytosol | - | - | -
HMR_8621 | dehydroascorbic acid + H2O → 2,3-diketo-L-gulonate | cytosol | - | - | -
HMR_8622 | 2,3-diketo-L-gulonate + H2O → CO2 + L-lyxonate | cytosol | - | - | -
HMR_8623 | 2,3-diketo-L-gulonate + H2O → CO2 + L-xylonate | cytosol | - | - | -
HMR_8624 | 2,3-diketo-L-gulonate + H2O2 → oxalate + threonate | cytosol | - | - | -
HMR_8625 | 2,3-diketo-L-gulonate + H2O → L-erythrulose + oxalate | cytosol | - | - | -
HMR_8345 | D-glucurono-6,3-lactone + H2O ⇌ glucuronate | endoplasmic reticulum | - | - | -
HMR_8346 | H2O + L-gulono-1,4-lactone ⇌ L-gulonate | endoplasmic reticulum | - | - | -
HMR_8348 | D-glucurono-6,3-lactone + H+ + NADPH ⇌ L-gulono-1,4-lactone + NADP+ | cytosol | - | - | -
HMR_8349 | D-glucurono-6,3-lactone + 2 H2O + NAD+ → D-glucarate + H+ + NADH | cytosol | 1.2.1.3 | ALDH3A2 or ALDH2 or ALDH1B1 or ALDH9A1 or ALDH7A1 | -

Genes: GLRX2, GLRX, LIPA, CEL, ALDH3A2, ALDH2, ALDH1B1, ALDH9A1, ALDH7A1